One subsystem of SRR22360816_bin.25 (ParkinsonLab/Chicken_microbiome), a genome-scale metabolic model of an organism or community that the file does not name: 6 reactions and 1 gene.

- H2O + Dodecanoyl-ACP => H+ + ACP + ddca in the cytosol. Dodecanoyl-[acyl-carrier-protein] hydrolase (EC 3.1.2.21), encoded by k141_76225_3542_1449.
- H2O + Decanoyl-ACP => H+ + ACP + Decanoate in the cytosol. fatty-acyl-ACP hydrolase (EC 3.1.2.14), no gene assigned.
- H2O + Myristoyl-ACP => H+ + ACP + Myristic acid in the cytosol. fatty-acyl-ACP hydrolase (EC 3.1.2.14), no gene assigned.
- H2O + Octanoyl-ACP => H+ + ACP + octanoate in the cytosol. fatty-acyl-ACP hydrolase (EC 3.1.2.14), no gene assigned.
- H2O + Octadecanoyl-ACP => H+ + ACP + ocdca in the cytosol. fatty-acyl-ACP hydrolase (EC 3.1.2.14), no gene assigned.
- H2O + Stearoyl-[acyl-carrier protein] => H+ + ACP + ocdca in the cytosol. RXN-9548 (EC 3.1.2.14), no gene assigned.

Subsystem: bacterial bioluminescence